Butanoate metabolism in Bacteroides xylanisolvens SD CC 1b
Subsystem of AGORA2 Bacteroides xylanisolvens SD CC 1b, a genome-scale metabolic model of Bacteroides xylanisolvens SD CC 1b, version 2.01. It holds 3 reactions and 5 genes.

1. acetoin dehydrogenase complex, EC 2.3.1.190
   (R)-Acetoin + CoA + NAD+ <=> Acetaldehyde + Acetyl-CoA + H+ + NADH  (cytosol)
   Genes: 702447.3.peg.2526 and 702447.3.peg.2528 and 702447.3.peg.2529

2. Butyrate kinase, reversible, EC 2.7.2.7
   ATP + Butyrate <=> ADP + Butanoyl phosphate  (cytosol)
   Genes: 702447.3.peg.3075

3. Phosphate butyryltransferase (EC 2.3.1.19)
   Butanoyl-CoA + phosphate <=> Butanoyl phosphate + CoA  (cytosol)
   Genes: 702447.3.peg.3074

Genes: 702447.3.peg.2526, 702447.3.peg.2528, 702447.3.peg.2529, 702447.3.peg.3075, 702447.3.peg.3074